One subsystem of SRR9206036.asm1 (Gibbons-Lab/2021_microbiome_course_data), a genome-scale metabolic model of an organism or community that the file does not name: 3 reactions and 2 genes.
The model file names no subsystems; reactions are grouped by the subsystem or pathway that their identifiers have in BiGG, VMH, KEGG or MetaCyc, so a group may be only a fragment of its pathway.

1. ARNO
   L-Arogenate + NAD+ => CO2 + H+ + NADH + L-Tyrosine  (cytosol)
   Genes: k141_19_19

2. Quinate dehydrogenase  NADP
   NADP+ + Quinate <=> 3-Dehydroquinate + H+ + NADPH  (cytosol)
   Genes: k141_65_40

3. Anthranilate synthase 2, EC 4.1.3.27
   Chorismate + Ammonium => Anthranilate + H2O + H+ + Pyruvate  (cytosol)

Genes: k141_19_19, k141_65_40

Subsystem: Phenylalanine, tyrosine and tryptophan biosynthesis